One subsystem of C_beijerinckii_13821 (DriesClose/Validation-PaRMMoSaHN), a genome-scale metabolic model of an organism or community that the file does not name: 3 reactions.

reaction | equation | compartment | EC | gene rule | PMID
Acetate:CoA ligase (AMP-forming) | ATP + CoA + Acetate → PPi + H+ + AMP + Acetyl-CoA | cytosol | 6.2.1.1 | - | -
ATP:acetate adenylyltransferase | ATP + Acetate → PPi + Acetyl adenylate | cytosol | 6.2.1.1 | - | -
acetyl adenylate:CoA acetyltransferase | CoA + Acetyl adenylate → H+ + AMP + Acetyl-CoA | cytosol | 6.2.1.1 | - | -

Subsystem: lupulone and humulone biosynthesis